Cell Envelope Biosynthesis, O antigen Biosynthesis in Pseudomonas putida KT2440
Subsystem of simplified_wt_putida (SBGlab/PET2PHA), a genome-scale metabolic model of Pseudomonas putida KT2440. It holds 10 reactions and 13 genes.
The model file names no subsystems; reactions are grouped by the subsystem or pathway that their identifiers have in BiGG, VMH, KEGG or MetaCyc, so a group may be only a fragment of its pathway.

1. alpha D rhamnosyltransferase WbpZ Pseudomonas specific (RHMNT1)
   Undecaprenyl diphospho N acetyl glucosamine + GDP D rhamnose => GMP + Rhamnosyl alpha 1 3 N acetyl glucosamine undecaprenyl diphosphate  (cytosol)
   Genes: PP_1802

2. alpha D rhamnosyltransferase WbpY Pseudomonas specific (RHMNT2)
   2 GDP D rhamnose + Rhamnosyl alpha 1 3 N acetyl glucosamine undecaprenyl diphosphate => 2 GMP + 3n Rhamnosyl alfa 1 3 N acetyl glucosamine undecaprenyl diphosphate  (cytosol)
   Genes: PP_1801

3. UDP D GlcNAc 4 6 dehydratase (UACGAMDH2)
   UDP N acetyl D glucosamine => H2O + UDP 2 acetamido 2 6 dideoxy D xylo 4 hexulose  (cytosol)
   Genes: PP_1805

4. UDP 2 acetamido 2 6 dideoxy D xylo 4 hexulose (UKQUIVORx)
   H + Nicotinamide adenine dinucleotide reduced + UDP 2 acetamido 2 6 dideoxy D xylo 4 hexulose => NAD+ + UDP 2 acetamido 2 deoxy D quinovose  (cytosol)
   Genes: PP_1803

5. UDP 2 acetamido 2 deoxy D quinovoseundecaprenylphosphate transferase (UQUIVOT)
   Undecaprenyl_phosphate + UDP 2 acetamido 2 deoxy D quinovose => UMP + Undecaprenyl diphospho 2 acetamido 2 deoxy D quinovose  (cytosol)
   Genes: PP_1804

6. O specific antigen B band Pputida transport via ABC system periplasm (OSKTabcpp)
   ATP [cytosol] + H2O [cytosol] + Undecaprenyl diphospho 2 acetamido 2 deoxy D quinovose [cytosol] => ADP [cytosol] + H [cytosol] + Phosphate [cytosol] + Undecaprenyl diphospho 2 acetamido 2 deoxy D quinovose [periplasm]
   Genes: PP_1778 and PP_1779

7. Pseudomonas LPS O antigen ligase periplasm (PLPSLpp)
   lipopolysaccharide core Pputida + Undecaprenyl diphospho 2 acetamido 2 deoxy D quinovose => H + Lipopolysacharide LPS from P putida KT2440 + Undecaprenyl_diphosphate  (periplasm)
   Genes: PP_4936

8. P putida exopolysacharide LPS transport via ABC system periplasm to extracellular (PLPSabctex)
   ATP [cytosol] + H2O [cytosol] + Lipopolysacharide LPS from P putida KT2440 [periplasm] => ADP [cytosol] + H [cytosol] + Phosphate [cytosol] + Lipopolysacharide LPS from P putida KT2440 [extracellular space]
   Genes: PP_0954 and PP_0953 and PP_0955 and PP_0982 and PP_0983

9. O specific antigen B band Pputida transport via flipase (OSKTpp)
   Undecaprenyl diphospho 2 acetamido 2 deoxy D quinovose [cytosol] => Undecaprenyl diphospho 2 acetamido 2 deoxy D quinovose [periplasm]

10. UDP 2 acetamido 2 6 dideoxy D xylo 4 hexulose (UKQUIVORy)
   H + Nicotinamide adenine dinucleotide phosphate reduced + UDP 2 acetamido 2 6 dideoxy D xylo 4 hexulose => NADP+ + UDP 2 acetamido 2 deoxy D quinovose  (cytosol)
   Genes: PP_1803